Nitrogen metabolism in an organism or community that the file does not name
Subsystem of SRR9205822.asm1 (Gibbons-Lab/2021_microbiome_course_data), a genome-scale metabolic model of an organism or community that the file does not name. It holds 12 reactions and 10 genes.
The model file names no subsystems; reactions are grouped by the subsystem or pathway that their identifiers have in BiGG, VMH, KEGG or MetaCyc, so a group may be only a fragment of its pathway.

reaction | equation | compartment | EC | gene rule | PMID
Agmatine deaminase | Agmatine + H2O -> N-Carbamoylputrescine + Ammonium | cytosol | 3.5.3.12 | k141_9_7 | -
N-carbamoylputrescine amidohydrolase | N-Carbamoylputrescine + 2 H2O + H+ -> Bicarbonate + Ammonium + Putrescine | cytosol | - | k141_9_6 | -
Allantoinase | Allantoin + H2O -> Allantoate + H+ | cytosol | 3.5.2.5 | k141_92_106 | -
Glycine cleavage system, cytosol | CO2 + 5,10-Methylenetetrahydrofolate + Nicotinamide adenine dinucleotide - reduced + Ammonium -> Glycine + Nicotinamide adenine dinucleotide + 5,6,7,8-Tetrahydrofolate | cytosol | 1.4.4.2, 1.8.1.4, 2.1.2.10 | k141_10_73 | -
NADH:flavorubredoxin oxidoreductase | H+ + Nicotinamide adenine dinucleotide - reduced + 2 Nitric oxide -> H2O + Nitrous oxide + Nicotinamide adenine dinucleotide | cytosol | 1.7.1.14 | k141_40_129 | -
Nitrous oxide reductase (nadh) | H+ + Nitrous oxide + Nicotinamide adenine dinucleotide - reduced -> H2O + Nitrogen + Nicotinamide adenine dinucleotide | cytosol | 1.7.99.6 | k141_11_181 | -
Nitrite Reductase (NADPH) | 5 H+ + 3 Nicotinamide adenine dinucleotide phosphate - reduced + Nitrite -> 2 H2O + 3 Nicotinamide adenine dinucleotide phosphate + Ammonium | cytosol | 1.7.1.4 | k141_95_202 | -
Nitrite Reductase (Ubiquinole-8, periplasm) | 2 H+ [periplasm] + Nitrite [periplasm] + 3 Ubiquinol-8 [cytosol] -> 2 H2O [periplasm] + Ammonium [periplasm] + 3 Ubiquinone-8 [cytosol] | several | - | k141_21_156 | -
Nitrite Reductase (Menaquinole-8, periplasm) | 2 H+ [periplasm] + 3 Menaquinol 8 [cytosol] + Nitrite [periplasm] -> 2 H2O [periplasm] + 3 Menaquinone 8 [cytosol] + Ammonium [periplasm] | several | - | k141_21_156 | -
Ureidoglycolate hydrolase | H2O + 2 H+ + (-)-Ureidoglycolate -> CO2 + Glyoxylate + 2 Ammonium | cytosol | 3.5.1.116, 3.5.3.19 | - | -
Glutamate dehydrogenase (NAD) | L-Glutamate + H2O + Nicotinamide adenine dinucleotide <-> 2-Oxoglutarate + 2 H+ + Nicotinamide adenine dinucleotide - reduced + Ammonia | cytosol | 1.4.1.2, 1.4.1.3, 1.4.1.4 | k141_63_240 | -
L-glutamate ferredoxin oxidoreductase | 2-Oxoglutarate + 2 Reduced ferredoxin + L-Glutamine + 2 H+ -> 2 Oxidized ferredoxin + 2 L-Glutamate | cytosol | 1.4.7.1 | k141_9_235 | -

Genes: k141_9_7, k141_92_106, k141_9_6, k141_63_240, k141_9_235, k141_10_73, k141_11_181, k141_40_129, k141_95_202, k141_21_156